One subsystem of Carnobacterium_maltaromaticum_S41_bc36_testmultiplegenomes (TheMEMOLab/SalmonMicrobialGenomeAtlas_SMGA), a genome-scale metabolic model of Carnobacterium maltaromaticum: 65 reactions and 57 genes.

reaction | equation | compartment | EC | gene rule | PMID
N-Acetyl-D-glucosamine(anhydrous)N-Acetylmuramyl-tripeptide amidase | N-Acetyl-D-glucosamine(anhydrous)N-Acetylmuramyl-tripeptide + H2O => L-alanine-D-glutamate-meso-2,6-diaminoheptanedioate + N-Acetyl-D-glucosamine(anhydrous)N-Acetylmuramic acid | cytosol | - | Carnobacterium_maltaromaticum_S41_bc36__testmultiplegenomes.RAST.CDS.3631 or Carnobacterium_maltaromaticum_S41_bc36__testmultiplegenomes.RAST.CDS.992 or Carnobacterium_maltaromaticum_S41_bc36__testmultiplegenomes.RAST.CDS.3075 or Carnobacterium_maltaromaticum_S41_bc36__testmultiplegenomes.RAST.CDS.2056 or Carnobacterium_maltaromaticum_S41_bc36__testmultiplegenomes.RAST.CDS.785 | -
anhydrous-N-Acetylmuramyl-tripeptide amidase | 1,6-anhydrous-N-Acetylmuramyl-tripeptide + H2O => L-alanine-D-glutamate-meso-2,6-diaminoheptanedioate + 1,6-anhydrous-N-Acetylmuramate | cytosol | - | Carnobacterium_maltaromaticum_S41_bc36__testmultiplegenomes.RAST.CDS.2056 or Carnobacterium_maltaromaticum_S41_bc36__testmultiplegenomes.RAST.CDS.785 or Carnobacterium_maltaromaticum_S41_bc36__testmultiplegenomes.RAST.CDS.3631 or Carnobacterium_maltaromaticum_S41_bc36__testmultiplegenomes.RAST.CDS.992 or Carnobacterium_maltaromaticum_S41_bc36__testmultiplegenomes.RAST.CDS.3075 | -
1,6-anhydrous-N-Acetylmuramate kinase | 1,6-anhydrous-N-Acetylmuramate + ATP + H2O => N-acetylmuramate 6-phosphate + ADP + H+ | cytosol | - | Carnobacterium_maltaromaticum_S41_bc36__testmultiplegenomes.RAST.CDS.773 or Carnobacterium_maltaromaticum_S41_bc36__testmultiplegenomes.RAST.CDS.774 | -
N-acetylmuramate 6-phosphate hydrolase | N-acetylmuramate 6-phosphate + H2O => N-acetyl-D-glucosamine 6-phosphate(2-) + D-lactate | cytosol | 4.2.1.126 | Carnobacterium_maltaromaticum_S41_bc36__testmultiplegenomes.RAST.CDS.764 or Carnobacterium_maltaromaticum_S41_bc36__testmultiplegenomes.RAST.CDS.824 or Carnobacterium_maltaromaticum_S41_bc36__testmultiplegenomes.RAST.CDS.823 or Carnobacterium_maltaromaticum_S41_bc36__testmultiplegenomes.RAST.CDS.765 | -
anhydrous-N-Acetylmuramyl-tetrapeptide amidase | 1,6-anhydrous-N-Acetylmuramyl-tetrapeptide + H2O => L-alanine-D-glutamate-meso-2,6-diaminoheptanedioate-D-alanine + 1,6-anhydrous-N-Acetylmuramate | cytosol | - | Carnobacterium_maltaromaticum_S41_bc36__testmultiplegenomes.RAST.CDS.992 or Carnobacterium_maltaromaticum_S41_bc36__testmultiplegenomes.RAST.CDS.3631 or Carnobacterium_maltaromaticum_S41_bc36__testmultiplegenomes.RAST.CDS.3075 or Carnobacterium_maltaromaticum_S41_bc36__testmultiplegenomes.RAST.CDS.2056 or Carnobacterium_maltaromaticum_S41_bc36__testmultiplegenomes.RAST.CDS.785 | -
CDP-glycerol polyglycerophosphate glycerophosphotransferase | N-Acetyl-beta-D-mannosaminyl-1,4-N-acetyl-D- glucosaminyldiphosphoundecaprenol + 45 CDPglycerol <=> 45 CMP + 45 H+ + Prenol-45n teichoic acid | cytosol | - | Carnobacterium_maltaromaticum_S41_bc36__testmultiplegenomes.RAST.CDS.906 | -
D-alanine-polyphosphoribitol ligase | 45 D-alanine + 45 ATP + Prenol-45n teichoic acid => 45 AMP + 45 H2O + 45 Diphosphate + Prenol-45n teichoic acid-alanine substituted | cytosol | - | (Carnobacterium_maltaromaticum_S41_bc36__testmultiplegenomes.RAST.CDS.2512 or Carnobacterium_maltaromaticum_S41_bc36__testmultiplegenomes.RAST.CDS.2511) and Carnobacterium_maltaromaticum_S41_bc36__testmultiplegenomes.RAST.CDS.2514 and Carnobacterium_maltaromaticum_S41_bc36__testmultiplegenomes.RAST.CDS.2515 | -
Polyglycerol-phosphate alpha-glucosyltransferase | Prenol-45n teichoic acid + 45 UDPglucose <=> 45 H+ + Prenol-45n teichoic acid-glucose substituted + 45 UDP | cytosol | - | Carnobacterium_maltaromaticum_S41_bc36__testmultiplegenomes.RAST.CDS.18 | -
Ethanolamine ammonia-lyase | Ethanolamine => Acetaldehyde + Ammonium | cytosol | 4.3.1.7 | Carnobacterium_maltaromaticum_S41_bc36__testmultiplegenomes.RAST.CDS.521 or (Carnobacterium_maltaromaticum_S41_bc36__testmultiplegenomes.RAST.CDS.518 or Carnobacterium_maltaromaticum_S41_bc36__testmultiplegenomes.RAST.CDS.519 or Carnobacterium_maltaromaticum_S41_bc36__testmultiplegenomes.RAST.CDS.520) or Carnobacterium_maltaromaticum_S41_bc36__testmultiplegenomes.RAST.CDS.517 | -
glucosamine-1-phosphate N-acetyltransferase | Acetyl-CoA + D-Glucosamine 1-phosphate => N-Acetyl-D-glucosamine 1-phosphate + CoA + H+ | cytosol | 2.3.1.157, 2.3.1.4 | Carnobacterium_maltaromaticum_S41_bc36__testmultiplegenomes.RAST.CDS.539 and Carnobacterium_maltaromaticum_S41_bc36__testmultiplegenomes.RAST.CDS.539 | -
glutamine synthetase (uaaAgld) | ATP + Ammonium + Undecaprenyl-diphospho-N-acetylmuramoyl-(N-acetylglucosamine)-L-alanyl-D-glutamyl-L-lysyl-D-alanyl-D-alanine => ADP + H+ + phosphate + Undecaprenyl-diphospho-N-acetylmuramoyl-(N-acetylglucosamine)-L-alanyl-D-glutaminyl-L-lysyl-D-alanyl-D-alanine | cytosol | 6.3.1.2 | Carnobacterium_maltaromaticum_S41_bc36__testmultiplegenomes.RAST.CDS.2334 | -
murein D,D-carboxypeptidase (murein5px4p) (periplasm) | H2O + two disacharide linked murein units, pentapeptide crosslinked tetrapeptide (A2pm->D-ala) (middle of chain) <=> D-alanine + two disacharide linked murein units, tetrapeptide corsslinked tetrapeptide (A2pm->D-ala) (middle of chain) | cytosol | - | Carnobacterium_maltaromaticum_S41_bc36__testmultiplegenomes.RAST.CDS.237 or Carnobacterium_maltaromaticum_S41_bc36__testmultiplegenomes.RAST.CDS.238 or Carnobacterium_maltaromaticum_S41_bc36__testmultiplegenomes.RAST.CDS.990 or Carnobacterium_maltaromaticum_S41_bc36__testmultiplegenomes.RAST.CDS.921 or Carnobacterium_maltaromaticum_S41_bc36__testmultiplegenomes.RAST.CDS.27 | -
murein D,D-carboxypeptidase (murein5p4p) (periplasm) | H2O + two linked disacharide pentapeptide and tetrapeptide murein units (uncrosslinked, middle of chain) <=> D-alanine + two linked disacharide tetrapeptide murein units (uncrosslinked, middle of chain) | cytosol | - | Carnobacterium_maltaromaticum_S41_bc36__testmultiplegenomes.RAST.CDS.238 or Carnobacterium_maltaromaticum_S41_bc36__testmultiplegenomes.RAST.CDS.237 or Carnobacterium_maltaromaticum_S41_bc36__testmultiplegenomes.RAST.CDS.921 or Carnobacterium_maltaromaticum_S41_bc36__testmultiplegenomes.RAST.CDS.27 or Carnobacterium_maltaromaticum_S41_bc36__testmultiplegenomes.RAST.CDS.990 | -
Myristoyl-lipoteichoic acid synthesis n=24 unlinked D-alanine substituted | 24 D-alanine + 24 ATP + Myristoyllipoteichoic acid (n=24), linked, unsubstituted => 24 AMP + 24 H2O + Myristoyllipoteichoic acid (n=24), linked, D-alanine substituted + 24 Diphosphate | cytosol | - | Carnobacterium_maltaromaticum_S41_bc36__testmultiplegenomes.RAST.CDS.2511 or Carnobacterium_maltaromaticum_S41_bc36__testmultiplegenomes.RAST.CDS.2512 | -
Palmitoyl-lipoteichoic acid synthesis n=24 unlinked D-alanine substituted | 24 D-alanine + 24 ATP + Palmitoyllipoteichoic acid (n=24), linked, unsubstituted => 24 AMP + 24 H2O + Palmitoyllipoteichoic acid (n=24), linked, D-alanine substituted + 24 Diphosphate | cytosol | - | Carnobacterium_maltaromaticum_S41_bc36__testmultiplegenomes.RAST.CDS.2511 or Carnobacterium_maltaromaticum_S41_bc36__testmultiplegenomes.RAST.CDS.2512 | -
Stearoyl-lipoteichoic acid synthesis n=24 unlinked D-alanine substituted | 24 D-alanine + 24 ATP + Stearoyllipoteichoic acid (n=24), linked, unsubstituted => 24 AMP + 24 H2O + 24 Diphosphate + Stearoyllipoteichoic acid (n=24), linked, D-alanine substituted | cytosol | - | Carnobacterium_maltaromaticum_S41_bc36__testmultiplegenomes.RAST.CDS.2512 or Carnobacterium_maltaromaticum_S41_bc36__testmultiplegenomes.RAST.CDS.2511 | -
Anteisopentadecanoyl-lipoteichoic acid synthesis n=24 unlinked D-alanine substituted | Anteisopentadecanoyllipoteichoic acid (n=24), linked, unsubstituted + 24 D-alanine + 24 ATP => Anteisopentadecanoyllipoteichoic acid (n=24), linked, D-alanine substituted + 24 AMP + 24 H2O + 24 Diphosphate | cytosol | - | Carnobacterium_maltaromaticum_S41_bc36__testmultiplegenomes.RAST.CDS.2512 or Carnobacterium_maltaromaticum_S41_bc36__testmultiplegenomes.RAST.CDS.2511 | -
Anteisoheptadecanoyl-lipoteichoic acid synthesis n=24 unlinked D-alanine substituted | Anteisoheptadecanoyllipoteichoic acid (n=24), linked, unsubstituted + 24 D-alanine + 24 ATP => Anteisoheptadecanoyllipoteichoic acid (n=24), linked, D-alanine substituted + 24 AMP + 24 H2O + 24 Diphosphate | cytosol | - | Carnobacterium_maltaromaticum_S41_bc36__testmultiplegenomes.RAST.CDS.2512 or Carnobacterium_maltaromaticum_S41_bc36__testmultiplegenomes.RAST.CDS.2511 | -
Isotetradecanoyl-lipoteichoic acid synthesis n=24 unlinked D-alanine substituted | 24 D-alanine + 24 ATP + Isotetradecanoyllipoteichoic acid (n=24), linked, unsubstituted => 24 AMP + 24 H2O + Isotetradecanoyllipoteichoic acid (n=24), linked, D-alanine substituted + 24 Diphosphate | cytosol | - | Carnobacterium_maltaromaticum_S41_bc36__testmultiplegenomes.RAST.CDS.2511 or Carnobacterium_maltaromaticum_S41_bc36__testmultiplegenomes.RAST.CDS.2512 | -
Isopentadecanoyl-lipoteichoic acid synthesis n=24 unlinked D-alanine substituted | 24 D-alanine + 24 ATP + Isopentadecanoyllipoteichoic acid (n=24), linked, unsubstituted => 24 AMP + 24 H2O + Isopentadecanoyllipoteichoic acid (n=24), linked, D-alanine substituted + 24 Diphosphate | cytosol | - | Carnobacterium_maltaromaticum_S41_bc36__testmultiplegenomes.RAST.CDS.2512 or Carnobacterium_maltaromaticum_S41_bc36__testmultiplegenomes.RAST.CDS.2511 | -
Isohexadecanoyl-lipoteichoic acid synthesis n=24 unlinked D-alanine substituted | 24 D-alanine + 24 ATP + Isohexadecanoyllipoteichoic acid (n=24), linked, unsubstituted => 24 AMP + 24 H2O + Isohexadecanoyllipoteichoic acid (n=24), linked, D-alanine substituted + 24 Diphosphate | cytosol | - | Carnobacterium_maltaromaticum_S41_bc36__testmultiplegenomes.RAST.CDS.2512 or Carnobacterium_maltaromaticum_S41_bc36__testmultiplegenomes.RAST.CDS.2511 | -
Isoheptadecanoyl-lipoteichoic acid synthesis n=24 unlinked D-alanine substituted | 24 D-alanine + 24 ATP + Isoheptadecanoyllipoteichoic acid (n=24), linked, unsubstituted => 24 AMP + 24 H2O + Isoheptadecanoyllipoteichoic acid (n=24), linked, D-alanine substituted + 24 Diphosphate | cytosol | - | Carnobacterium_maltaromaticum_S41_bc36__testmultiplegenomes.RAST.CDS.2512 or Carnobacterium_maltaromaticum_S41_bc36__testmultiplegenomes.RAST.CDS.2511 | -
murein D,D-endopeptidase (murein4px4px4p) (periplasm) | H2O + three disacharide linked murein units (tetrapeptide crosslinked tetrapeptide (A2pm->D-ala) & tetrapeptide corsslinked tetrapepti... <Preview truncated at 128 characters> <=> three disacharide linked murein units (tetrapeptide crosslinked tetrapeptide (A2pm->D-ala), one uncrosslinked tetrapaptide) (mid... <Preview truncated at 128 characters> | cytosol | - | Carnobacterium_maltaromaticum_S41_bc36__testmultiplegenomes.RAST.CDS.238 or Carnobacterium_maltaromaticum_S41_bc36__testmultiplegenomes.RAST.CDS.237 or Carnobacterium_maltaromaticum_S41_bc36__testmultiplegenomes.RAST.CDS.921 or Carnobacterium_maltaromaticum_S41_bc36__testmultiplegenomes.RAST.CDS.27 or Carnobacterium_maltaromaticum_S41_bc36__testmultiplegenomes.RAST.CDS.990 | -
phosphoglucosamine mutase | D-Glucosamine 1-phosphate <=> D-Glucosamine 6-phosphate | cytosol | 5.4.2.10 | Carnobacterium_maltaromaticum_S41_bc36__testmultiplegenomes.RAST.CDS.2992 or Carnobacterium_maltaromaticum_S41_bc36__testmultiplegenomes.RAST.CDS.739 | -
DTDP-4-Dehydrorhamnose 3, 5-Epimerase | dTDP-4-dehydro-6-deoxy-alpha-D-glucose(2-) => dTDP-4-dehydro-6-deoxy-L-mannose(2-) | cytosol | 5.1.3.13 | Carnobacterium_maltaromaticum_S41_bc36__testmultiplegenomes.RAST.CDS.3061 | -
dTDP-6-deoxy-L-mannose:NADP+ 4-oxidoreductase | GDP-L-rhamnose + NADP+ <=> GDP-4-oxo-L-rhamnose + H+ + NADPH | cytosol | - | Carnobacterium_maltaromaticum_S41_bc36__testmultiplegenomes.RAST.CDS.3059 | -
myristoyl-lipoteichoic acid synthesis (n=24), linked, unsubstituted | 24 CDPglycerol + Diglucosyl-1,2 dimyristoylglycerol <=> 24 CMP + 24 H+ + Myristoyllipoteichoic acid (n=24), linked, unsubstituted | cytosol | - | Carnobacterium_maltaromaticum_S41_bc36__testmultiplegenomes.RAST.CDS.906 | -
Myristoyl-lipoteichoic acid synthesis n=24 linked glucose substituted | Myristoyllipoteichoic acid (n=24), linked, unsubstituted + 24 UDPglucose <=> 24 H+ + Myristoyllipoteichoic acid (n=24), linked, glucose substituted + 24 UDP | cytosol | - | Carnobacterium_maltaromaticum_S41_bc36__testmultiplegenomes.RAST.CDS.18 | -
myristoyl-lipoteichoic acid synthesis (n=24), linked, N-acetylglucosamine substituted | Myristoyllipoteichoic acid (n=24), linked, unsubstituted + 24 UDP-N-acetyl-alpha-D-glucosamine(2-) <=> 24 H+ + Myristoyllipoteichoic acid (n=24), linked, N-acetyl-D-glucosamine + 24 UDP | cytosol | - | Carnobacterium_maltaromaticum_S41_bc36__testmultiplegenomes.RAST.CDS.3044 | -
palmitoyl-lipoteichoic acid synthesis (n=24), linked, unsubstituted | 24 CDPglycerol + Diglucosyl-1,2 dipalmitoylglycerol <=> 24 CMP + 24 H+ + Palmitoyllipoteichoic acid (n=24), linked, unsubstituted | cytosol | - | Carnobacterium_maltaromaticum_S41_bc36__testmultiplegenomes.RAST.CDS.906 | -
Palmitoyl-lipoteichoic acid synthesis n=24 linked glucose substituted | Palmitoyllipoteichoic acid (n=24), linked, unsubstituted + 24 UDPglucose <=> 24 H+ + Palmitoyllipoteichoic acid (n=24), linked, glucose substituted + 24 UDP | cytosol | - | Carnobacterium_maltaromaticum_S41_bc36__testmultiplegenomes.RAST.CDS.18 | -
palmitoyl-lipoteichoic acid synthesis (n=24), linked, N-acetylglucosamine substituted | Palmitoyllipoteichoic acid (n=24), linked, unsubstituted + 24 UDP-N-acetyl-alpha-D-glucosamine(2-) <=> 24 H+ + Palmitoyllipoteichoic acid (n=24), linked, N-acetyl-D-glucosamine + 24 UDP | cytosol | - | Carnobacterium_maltaromaticum_S41_bc36__testmultiplegenomes.RAST.CDS.3044 | -
stearoyl-lipoteichoic acid synthesis (n=24), linked, unsubstituted | 24 CDPglycerol + Diglucosyl-1,2 distearoylglycerol <=> 24 CMP + 24 H+ + Stearoyllipoteichoic acid (n=24), linked, unsubstituted | cytosol | - | Carnobacterium_maltaromaticum_S41_bc36__testmultiplegenomes.RAST.CDS.906 | -
Stearoyl-lipoteichoic acsd synthesis n=24 linked glucose substituted | Stearoyllipoteichoic acid (n=24), linked, unsubstituted + 24 UDPglucose <=> 24 H+ + Stearoyllipoteichoic acid (n=24), linked, glucose substituted + 24 UDP | cytosol | - | Carnobacterium_maltaromaticum_S41_bc36__testmultiplegenomes.RAST.CDS.18 | -
stearoyl-lipoteichoic acid synthesis (n=24), linked, N-acetylglucosamine substituted | Stearoyllipoteichoic acid (n=24), linked, unsubstituted + 24 UDP-N-acetyl-alpha-D-glucosamine(2-) <=> 24 H+ + Stearoyllipoteichoic acid (n=24), linked, N-acetyl-D-glucosamine + 24 UDP | cytosol | - | Carnobacterium_maltaromaticum_S41_bc36__testmultiplegenomes.RAST.CDS.3044 | -
anteisopentadecanoyl-lipoteichoic acid synthesis (n=24), linked, unsubstituted | 24 CDPglycerol + Diglucosyl-1,2 dianteisopentadecanoylglycerol <=> Anteisopentadecanoyllipoteichoic acid (n=24), linked, unsubstituted + 24 CMP + 24 H+ | cytosol | - | Carnobacterium_maltaromaticum_S41_bc36__testmultiplegenomes.RAST.CDS.906 | -
anteisopentadecanoyl-lipoteichoic acid synthesis (n=24), linked, N-acetylglucosamine substituted | Anteisopentadecanoyllipoteichoic acid (n=24), linked, unsubstituted + 24 UDP-N-acetyl-alpha-D-glucosamine(2-) <=> Anteisopentadecanoyllipoteichoic acid (n=24), linked, N-acetyl-D-glucosamine + 24 H+ + 24 UDP | cytosol | - | Carnobacterium_maltaromaticum_S41_bc36__testmultiplegenomes.RAST.CDS.3044 | -
anteisoheptadecanoyl-lipoteichoic acid synthesis (n=24), linked, unsubstituted | 24 CDPglycerol + Diglucosyl-1,2 dianteisoheptadecanoylglycerol <=> Anteisoheptadecanoyllipoteichoic acid (n=24), linked, unsubstituted + 24 CMP + 24 H+ | cytosol | - | Carnobacterium_maltaromaticum_S41_bc36__testmultiplegenomes.RAST.CDS.906 | -
isotetradecanoyl-lipoteichoic acid synthesis (n=24), linked, unsubstituted | 24 CDPglycerol + Diglucosyl-1,2 diisotetradecanoylglycerol <=> 24 CMP + 24 H+ + Isotetradecanoyllipoteichoic acid (n=24), linked, unsubstituted | cytosol | - | Carnobacterium_maltaromaticum_S41_bc36__testmultiplegenomes.RAST.CDS.906 | -
Isotetradecanoyl-lipoteichoic acid synthesis n=24 linked glucose substituted | Isotetradecanoyllipoteichoic acid (n=24), linked, unsubstituted + 24 UDPglucose <=> 24 H+ + Isotetradecanoyllipoteichoic acid (n=24), linked, glucose substituted + 24 UDP | cytosol | - | Carnobacterium_maltaromaticum_S41_bc36__testmultiplegenomes.RAST.CDS.18 | -
isotetradecanoyl-lipoteichoic acid synthesis (n=24), linked, N-acetylglucosamine substituted | Isotetradecanoyllipoteichoic acid (n=24), linked, unsubstituted + 24 UDP-N-acetyl-alpha-D-glucosamine(2-) <=> 24 H+ + Isotetradecanoyllipoteichoic acid (n=24), linked, N-acetyl-D-glucosamine + 24 UDP | cytosol | - | Carnobacterium_maltaromaticum_S41_bc36__testmultiplegenomes.RAST.CDS.3044 | -
isopentadecanoyl-lipoteichoic acid synthesis (n=24), linked, unsubstituted | 24 CDPglycerol + Diglucosyl-1,2 diisopentadecanoylglycerol <=> 24 CMP + 24 H+ + Isopentadecanoyllipoteichoic acid (n=24), linked, unsubstituted | cytosol | - | Carnobacterium_maltaromaticum_S41_bc36__testmultiplegenomes.RAST.CDS.906 | -
isopentadecanoyl-lipoteichoic acid synthesis (n=24), linked, N-acetylglucosamine substituted | Isopentadecanoyllipoteichoic acid (n=24), linked, unsubstituted + 24 UDP-N-acetyl-alpha-D-glucosamine(2-) <=> 24 H+ + Isopentadecanoyllipoteichoic acid (n=24), linked, N-acetyl-D-glucosamine + 24 UDP | cytosol | - | Carnobacterium_maltaromaticum_S41_bc36__testmultiplegenomes.RAST.CDS.3044 | -
isohexadecanoyl-lipoteichoic acid synthesis (n=24), linked, unsubstituted | 24 CDPglycerol + Diglucosyl-1,2 diisohexadecanoylglycerol <=> 24 CMP + 24 H+ + Isohexadecanoyllipoteichoic acid (n=24), linked, unsubstituted | cytosol | - | Carnobacterium_maltaromaticum_S41_bc36__testmultiplegenomes.RAST.CDS.906 | -
Isohexadecanoyl-lipoteichoic acid synthesis n=24 linked glucose substituted | Isohexadecanoyllipoteichoic acid (n=24), linked, unsubstituted + 24 UDPglucose <=> 24 H+ + Isohexadecanoyllipoteichoic acid (n=24), linked, glucose substituted + 24 UDP | cytosol | - | Carnobacterium_maltaromaticum_S41_bc36__testmultiplegenomes.RAST.CDS.18 | -
isohexadecanoyl-lipoteichoic acid synthesis (n=24), linked, N-acetylglucosamine substituted | Isohexadecanoyllipoteichoic acid (n=24), linked, unsubstituted + 24 UDP-N-acetyl-alpha-D-glucosamine(2-) <=> 24 H+ + Isohexadecanoyllipoteichoic acid (n=24), linked, N-acetyl-D-glucosamine + 24 UDP | cytosol | - | Carnobacterium_maltaromaticum_S41_bc36__testmultiplegenomes.RAST.CDS.3044 | -
isoheptadecanoyl-lipoteichoic acid synthesis (n=24), linked, unsubstituted | 24 CDPglycerol + Diglucosyl-1,2 diisoheptadecanoylglycerol <=> 24 CMP + 24 H+ + Isoheptadecanoyllipoteichoic acid (n=24), linked, unsubstituted | cytosol | - | Carnobacterium_maltaromaticum_S41_bc36__testmultiplegenomes.RAST.CDS.906 | -
teichuronic acid n=45 unlinked GalNAc-GlcA repeated | 45 UDP-N-acetyl-D-galactosamine(2-) + 45 UDP-D-glucuronate <=> 45 H+ + teichuronic acid (GlcA + GalNac, 45 repeating unit) + 45 UDP + 45 UMP | cytosol | - | Carnobacterium_maltaromaticum_S41_bc36__testmultiplegenomes.RAST.CDS.3451 and Carnobacterium_maltaromaticum_S41_bc36__testmultiplegenomes.RAST.CDS.3453 | -
UDP-N-acetylmuramoyl-L-alanyl-D-glutamyl-L-lysine:alanyl-D-alanine | D-Alanyl-D-alanine + ATP + UDP-N-acetylmuramoyl-L-alanyl-gamma-D-glutamyl-L-lysine <=> ADP + H+ + phosphate + UDP-N-acetylmuramoyl-L-alanyl-gamma-D-glutamyl-L-lysyl-D-alanyl-D-alanine | cytosol | - | Carnobacterium_maltaromaticum_S41_bc36__testmultiplegenomes.RAST.CDS.713 or Carnobacterium_maltaromaticum_S41_bc36__testmultiplegenomes.RAST.CDS.712 | -
phospho-N-acetylmuramoyl-pentapeptide-transferase (gamma-glutamate) | UDP-N-acetylmuramoyl-L-alanyl-gamma-D-glutamyl-L-lysyl-D-alanyl-D-alanine + Undecaprenyl phosphate => Undecaprenyl-diphospho-N-acetylmuramoyl-L-alanyl-gamma-D-glutamyl-L-lysyl-D-alanyl-D-alanine + UMP | cytosol | 2.7.8.13 | Carnobacterium_maltaromaticum_S41_bc36__testmultiplegenomes.RAST.CDS.1371 | -
UDP-N-acetylglucosamine-N-acetylmuramyl-(pentapeptide)pyrophosphoryl-undecaprenol N-acetylglucosamine transferase | Undecaprenyl-diphospho-N-acetylmuramoyl-L-alanyl-gamma-D-glutamyl-L-lysyl-D-alanyl-D-alanine + UDP-N-acetyl-alpha-D-glucosamine(2-) => H+ + Undecaprenyl-diphospho-N-acetylmuramoyl-(N-acetylglucosamine)-L-alanyl-gamma-D-glutamyl-L-lysyl-D-alanyl-D-alanine + UDP | cytosol | 2.4.1.227 | Carnobacterium_maltaromaticum_S41_bc36__testmultiplegenomes.RAST.CDS.1373 | -
glutamine synthetase (uaaGgla) | ATP + Ammonium + Undecaprenyl-diphospho-N-acetylmuramoyl-(N-acetylglucosamine)-L-alanyl-gamma-D-glutamyl-L-lysyl-D-alanyl-D-alanine => ADP + H+ + phosphate + Undecaprenyl-diphospho-N-acetylmuramoyl-(N-acetylglucosamine)-L-alanyl-D-isoglutaminyl-L-lysyl-D-alanyl-D-alanine | cytosol | 6.3.1.2, 6.3.5.- | Carnobacterium_maltaromaticum_S41_bc36__testmultiplegenomes.RAST.CDS.2334 | -
UDP-N-acetylenolpyruvoylglucosamine reductase | H+ + NADPH + UDP-N-acetyl-3-O-(1-carboxyvinyl)-D-glucosamine => NADP+ + UDP-N-acetylmuramate | cytosol | 1.3.1.98 | Carnobacterium_maltaromaticum_S41_bc36__testmultiplegenomes.RAST.CDS.3671 | -
UDP-N-acetylmuramoyl-L-alanine synthetase | L-alanine + ATP + UDP-N-acetylmuramate => ADP + H+ + phosphate + UDP-N-acetylmuramoyl-L-alanine | cytosol | 6.3.2.8 | Carnobacterium_maltaromaticum_S41_bc36__testmultiplegenomes.RAST.CDS.1312 | -
UDP-N-acetylmuramoyl-L-alanyl-D-glutamate synthetase | ATP + D-Glutamate + UDP-N-acetylmuramoyl-L-alanine => ADP + H+ + phosphate + UDP-N-acetylmuramoyl-L-alanyl-D-glutamate | cytosol | 6.3.2.9 | Carnobacterium_maltaromaticum_S41_bc36__testmultiplegenomes.RAST.CDS.1372 | -
UDP-N-acetylmuramoyl-L-alanyl-D-glutamyl-meso-2,6-diaminopimelate synthetase | meso-2,6-Diaminoheptanedioate + ATP + UDP-N-acetylmuramoyl-L-alanyl-D-glutamate => ADP + H+ + phosphate + UDP-N-acetylmuramoyl-L-alanyl-D-gamma-glutamyl-meso-2,6-diaminopimelate | cytosol | 6.3.2.13 | Carnobacterium_maltaromaticum_S41_bc36__testmultiplegenomes.RAST.CDS.1370 or Carnobacterium_maltaromaticum_S41_bc36__testmultiplegenomes.RAST.CDS.234 | -
UDP-N-acetylmuramoyl-L-alanyl-D-glutamyl-meso-2,6-diaminopimeloyl-D-alanyl-D-alanine synthetase | D-Alanyl-D-alanine + ATP + UDP-N-acetylmuramoyl-L-alanyl-D-gamma-glutamyl-meso-2,6-diaminopimelate => ADP + H+ + phosphate + UDP-N-acetylmuramoyl-L-alanyl-D-glutamyl-meso-2,6-diaminopimeloyl-D-alanyl-D-alanine | cytosol | 6.3.2.10 | Carnobacterium_maltaromaticum_S41_bc36__testmultiplegenomes.RAST.CDS.713 or Carnobacterium_maltaromaticum_S41_bc36__testmultiplegenomes.RAST.CDS.712 | -
phospho-N-acetylmuramoyl-pentapeptide-transferase (meso-2,6-diaminopimelate) | Undecaprenyl phosphate + UDP-N-acetylmuramoyl-L-alanyl-D-glutamyl-meso-2,6-diaminopimeloyl-D-alanyl-D-alanine => Undecaprenyl-diphospho-N-acetylmuramoyl-L-alanyl-D-glutamyl-meso-2,6-diaminopimeloyl-D-alanyl-D-alanine + UMP | cytosol | 2.7.8.13 | Carnobacterium_maltaromaticum_S41_bc36__testmultiplegenomes.RAST.CDS.1371 | -
UDP-N-acetylglucosamine-N-acetylmuramyl-(pentapeptide)pyrophosphoryl-undecaprenol N-acetylglucosamine transferase | UDP-N-acetyl-alpha-D-glucosamine(2-) + Undecaprenyl-diphospho-N-acetylmuramoyl-L-alanyl-D-glutamyl-meso-2,6-diaminopimeloyl-D-alanyl-D-alanine => H+ + Undecaprenyl-diphospho-N-acetylmuramoyl-(N-acetylglucosamine)-L-ala-D-glu-meso-2,6-diaminopimeloyl-D-ala-D-ala + UDP | cytosol | 2.4.1.227 | Carnobacterium_maltaromaticum_S41_bc36__testmultiplegenomes.RAST.CDS.1373 | -
glutamine synthetase (uaagmda) | ATP + Ammonium + Undecaprenyl-diphospho-N-acetylmuramoyl-(N-acetylglucosamine)-L-ala-D-glu-meso-2,6-diaminopimeloyl-D-ala-D-ala => ADP + H+ + phosphate + Undecaprenyl-diphospho-N-acetylmuramoyl-(N-acetylglucosamine)-L-alanyl-D-glutaminyl-meso-2,6-diaminopimeloyl-D-alanyl-D-alanine | cytosol | 6.3.1.2 | Carnobacterium_maltaromaticum_S41_bc36__testmultiplegenomes.RAST.CDS.2334 | -
Peptidoglycan subunit synthesis | Peptidoglycan polymer (n-1 subunits) + H+ + Undecaprenyl-diphospho-N-acetylmuramoyl-(N-acetylglucosamine)-L-ala-D-glu-meso-2,6-diaminopimeloyl-D-ala-D-ala => Peptidoglycan polymer (n subunits) + CO2 + Undecaprenyl diphosphate | cytosol | - | Carnobacterium_maltaromaticum_S41_bc36__testmultiplegenomes.RAST.CDS.2488 or Carnobacterium_maltaromaticum_S41_bc36__testmultiplegenomes.RAST.CDS.1285 or Carnobacterium_maltaromaticum_S41_bc36__testmultiplegenomes.RAST.CDS.1286 or Carnobacterium_maltaromaticum_S41_bc36__testmultiplegenomes.RAST.CDS.2489 or Carnobacterium_maltaromaticum_S41_bc36__testmultiplegenomes.RAST.CDS.2490 or Carnobacterium_maltaromaticum_S41_bc36__testmultiplegenomes.RAST.CDS.1803 | -
undecaprenyl-diphosphatase | H2O + Undecaprenyl diphosphate => H+ + phosphate + Undecaprenyl phosphate | cytosol | - | Carnobacterium_maltaromaticum_S41_bc36__testmultiplegenomes.RAST.CDS.829 | -
UDP-N-acetylglucosamine:undecaprenylphosphate N-acetylglucosamine -1-phosphate transferase | UDP-N-acetyl-alpha-D-glucosamine(2-) + Undecaprenyl phosphate => UMP + Undecaprenyl diphospho N-acetyl-glucosamine | cytosol | - | Carnobacterium_maltaromaticum_S41_bc36__testmultiplegenomes.RAST.CDS.3044 | -
UDP-N-acetylmuramoyl-L-alanyl-D-gamma-glutamyl-meso-2,6-diaminopimelate-D-alanine L,D-carboxypeptidase | H2O + UDP-N-acetylmuramoyl-L-alanyl-D-gamma-glutamyl-meso-2,6-diaminopimelate-D-alanine => D-alanine + UDP-N-acetylmuramoyl-L-alanyl-D-gamma-glutamyl-meso-2,6-diaminopimelate | cytosol | - | Carnobacterium_maltaromaticum_S41_bc36__testmultiplegenomes.RAST.CDS.2080 or Carnobacterium_maltaromaticum_S41_bc36__testmultiplegenomes.RAST.CDS.2079 or Carnobacterium_maltaromaticum_S41_bc36__testmultiplegenomes.RAST.CDS.1902 | -
URFGTT | 2-Octaprenyl-6-methoxy-1,4-benzoquinone + S-Adenosyl-L-methionine => 2-Octaprenyl-3-methyl-6-methoxy-1,4-benzoquinone + S-Adenosyl-L-homocysteine + H+ | cytosol | 2.1.1.163, 2.1.1.201 | Carnobacterium_maltaromaticum_S41_bc36__testmultiplegenomes.RAST.CDS.670 or Carnobacterium_maltaromaticum_S41_bc36__testmultiplegenomes.RAST.CDS.669 | -

Subsystem: Cell wall biosynthesis